One subsystem of AGORA2 Enterococcus faecalis B1874, a genome-scale metabolic model of Enterococcus faecalis B1874, version 2.01: 4 reactions and 4 genes.

1. Adenine Phosphoribosyltransferase, EC 2.4.2.7, 2.4.2.8
   Adenine + 5-Phospho-alpha-D-ribose 1-diphosphate -> AMP + Diphosphate  (cytosol)
   Genes: S9O_RS12345

2. Guanine Phosphoribosyltransferase, EC 2.4.2.22, 2.4.2.7, 2.4.2.8
   Guanine + 5-Phospho-alpha-D-ribose 1-diphosphate -> GMP + Diphosphate  (cytosol)
   Genes: S9O_RS05270

3. Hypoxanthine Phosphoribosyltransferase (Hypoxanthine), EC 2.4.2.8
   Hypoxanthine + 5-Phospho-alpha-D-ribose 1-diphosphate -> IMP + Diphosphate  (cytosol)
   Genes: S9O_RS05270

4. uracil phosphoribosyltransferase, EC 2.4.2.9
   5-Phospho-alpha-D-ribose 1-diphosphate + uracil -> Diphosphate + UMP  (cytosol)
   Genes: S9O_RS12505 and (S9O_RS12505 or S9O_RS16040)

Subsystem: Nucleotide salvage pathway